Transport in an organism or community that the file does not name (part 2 of 2)
Subsystem of Metabolism of lipids (systemsomicslab/MSLipidMapper), a genome-scale metabolic model of an organism or community that the file does not name. It holds 274 reactions.
The model file names no subsystems; reactions are grouped by the subsystem or pathway that their identifiers have in BiGG, VMH, KEGG or MetaCyc, so a group may be only a fragment of its pathway.

145. ACER3 hydrolyzes phytoceramide (reaction_10021701), EC 3.5.1.23
   H2O [cytosol] + phytoceramide-C16 [endoplasmic reticulum membrane] → RCOO- [cytosol] + phytosphingosine [cytosol]

146. PI is hydrolyzed to 1-acyl LPI by PLA2[15] (reaction_10040497), EC 3.1.1.4
   H2O [extracellular region] + PI [plasma membrane] → LCFA(-) [plasma membrane] + 1-acyl LPI [plasma membrane]

147. PC:PITPNB is transported from the Golgi membrane to the ER membrane (reaction_10039476)
   PC:PITPNB [Golgi membrane] → PC:PITPNB [endoplasmic reticulum membrane]

148. PG is hydrolyzed to 1-acyl LPG by PLA2[16] (reaction_10040489), EC 3.1.1.4
   PG [plasma membrane] + H2O [extracellular region] → 1-acyl LPG [plasma membrane] + LCFA(-) [plasma membrane]

149. SREBP1A,1C,2 translocates to the nucleus (reaction_10041503)
   SREBP1A,1C,2:Importin beta-1 [cytosol] → SREBP1A,1C,2:Importin beta-1 [nucleoplasm]

150. PE is hydrolyzed to 1-acyl LPE by PLA2[16] (reaction_10040499), EC 3.1.1.4
   PE [plasma membrane] + H2O [extracellular region] → 1-acyl LPE [plasma membrane] + LCFA(-) [plasma membrane]

151. PITPNM1,2,3 exchange PI for PA (reaction_10084442)
   PA [plasma membrane] + PI [endoplasmic reticulum membrane] → PA [endoplasmic reticulum membrane] + PI [plasma membrane]

152. OCTN2 / SLC22A5 transports CAR from extracellular space to cytosol (reaction_10002038)
   CAR [extracellular region] + Na+ [extracellular region] → Na+ [cytosol] + CAR [cytosol]

153. CYP19A1 binds Aromatase inhibitors (reaction_10096429)
   CYP19A1 [endoplasmic reticulum membrane] + Aromatase inhibitors [cytosol] → CYP19A1:Aromatase inhibitors [endoplasmic reticulum membrane]

154. PI(3,5)P2 is dephosphorylated to PI3P by FIG4 at the Golgi membrane (reaction_10041818)
   H2O [cytosol] + PI(3,5)P2 [Golgi membrane] → Pi [cytosol] + PI3P [Golgi membrane]

155. PI3P is dephosphorylated to PI by SACM1L at the Golgi membrane (reaction_10041887), EC 3.1.3.64
   H2O [cytosol] + PI3P [Golgi membrane] → Pi [cytosol] + PI [Golgi membrane]

156. ABCC1,ABCG2 transport C18-S1P to extracellular region (reaction_10100912)
   H2O [cytosol] + C18-S1P [cytosol] + ATP [cytosol] → Pi [cytosol] + C18-S1P [extracellular region] + H+ [cytosol] + ADP [cytosol]

157. PLPP1 dephosphorylates extracellular sphingosine-1-phosphate (reaction_10021790)
   C18-S1P [extracellular region] + H2O [extracellular region] → sphingosine [cytoplasm] + Pi [extracellular region]

158. THEM86B hydrolyses PMCHO, PMETAM (reaction_10085233)
   H2O [cytosol] + PMCHO, PMETAM [endoplasmic reticulum membrane] → fatty aldehyde [cytosol] + GPCHO, GPETAM [endoplasmic reticulum membrane]

159. HMGCR dimer binds statins (reaction_10096231)
   statins [cytosol] + HMGCR dimer [endoplasmic reticulum membrane] → HMGCR dimer:statins [endoplasmic reticulum membrane]

160. Squalene 2,3-epoxide cyclizes, forming lanosterol (reaction_10006820), EC 5.4.99.7
   SQOX [cytosol] → LAN [endoplasmic reticulum membrane]

161. DHCR24 reduces LAN to 24,25-dhLAN (reaction_10097851), EC 1.3.1.72
   H+ [cytosol] + NADPH [cytosol] + LAN [endoplasmic reticulum membrane] → NADP+ [cytosol] + 24,25-dhLAN [endoplasmic reticulum membrane]

162. CYP51A1 demethylates LAN (reaction_10007853), EC 1.14.14.1
   3 H+ [cytosol] + 3 NADPH [cytosol] + 3 O2 [cytosol] + LAN [endoplasmic reticulum membrane] → 4 H2O [cytosol] + 3 NADP+ [cytosol] + 4,4DMCHtOL [endoplasmic reticulum membrane] + HCOOH [cytosol]

163. 4,4-dimethylcholesta-8(9),14,24-trien-3beta-ol is reduced to 4,4-dimethylcholesta-8(9),24-dien-3beta-ol [TM7SF2] (reaction_10007862), EC 1.3.1.70
   H+ [cytosol] + NADPH [cytosol] + 4,4DMCHtOL [endoplasmic reticulum membrane] → NADP+ [cytosol] + 14DMLANOL [endoplasmic reticulum membrane]

164. 4,4-dimethylcholesta-8(9),24-dien-3beta-ol is oxidized to 4-methyl,4-carboxycholesta-8(9),24-dien-3beta-ol (reaction_10007830), EC 1.14.18.9
   3 H+ [cytosol] + 3 NADPH [cytosol] + 14DMLANOL [endoplasmic reticulum membrane] + 3 O2 [cytosol] → 4 H2O [cytosol] + 3 NADP+ [cytosol] + 4C4MZYMOL [endoplasmic reticulum membrane]

165. 4-methyl,4-carboxycholesta-8(9),24-dien-3beta-ol is decarboxylated and oxidized to form 4-methylcholesta-8(9),24-dien-3-one (reaction_10007837), EC 1.1.1.170
   NADP+ [cytosol] + 4C4MZYMOL [endoplasmic reticulum membrane] → H+ [cytosol] + CO2 [cytosol] + NADPH [cytosol] + dh4MZYMOL [endoplasmic reticulum membrane]

166. 4-methylcholesta-8(9),24-dien-3-one is reduced to 4-methylcholesta-8(9),24-dien-3beta-ol (reaction_10007855), EC 1.1.1.270
   H+ [cytosol] + NADPH [cytosol] + dh4MZYMOL [endoplasmic reticulum membrane] → NADP+ [cytosol] + 4MZYMOL [endoplasmic reticulum membrane]

167. 4-methylcholesta-8(9),24-dien-3beta-ol is oxidized to 4-carboxycholesta-8(9),24-dien-3beta-ol (reaction_10007839), EC 1.14.18.9
   3 H+ [cytosol] + 3 NADPH [cytosol] + 4MZYMOL [endoplasmic reticulum membrane] + 3 O2 [cytosol] → 4 H2O [cytosol] + 3 NADP+ [cytosol] + 4CZYMOL [endoplasmic reticulum membrane]

168. 4-carboxycholesta-8(9),24-dien-3beta-ol is decarboxylated and oxidized to form cholesta-8(9),24-dien-3-one (zymosterone) (reaction_10007864), EC 1.1.1.170
   NAD+ [cytosol] + 4CZYMOL [endoplasmic reticulum membrane] → ZYMONE [endoplasmic reticulum membrane] + H+ [cytosol] + NADH [cytosol] + CO2 [cytosol]

169. Zymosterone (cholesta-8(9),24-dien-3-one) is reduced to zymosterol (cholesta-8(9),24-dien-3beta-ol) (reaction_10007823), EC 1.1.1.270
   ZYMONE [endoplasmic reticulum membrane] + H+ [cytosol] + NADPH [cytosol] → NADP+ [cytosol] + ZYMOL [endoplasmic reticulum membrane]

170. DHCR24 reduces ZYMOL to ZYMSTNL (reaction_10077433), EC 1.3.1.72
   H+ [cytosol] + NADPH [cytosol] + ZYMOL [endoplasmic reticulum membrane] → NADP+ [cytosol] + ZYMSTNL [endoplasmic reticulum membrane]

171. ST8SIA5 transfers Neu5Ac to gangliosides (reaction_10100947), EC 2.4.3.8
   CMP-Neu5Ac [Golgi lumen] + GM1b,GD1a,GD3,GT1b [Golgi membrane] → H+ [Golgi lumen] + CMP [Golgi lumen] + GQ1b,GT3,GD1c,GT1a [Golgi membrane]

172. HILPDA binds lipid droplets (reaction_10082918)
   lipid droplet [lipid droplet] + Hilpda [cytosol] → HILPDA:lipid droplet [lipid droplet]

173. MLCL is hydrolyzed to DLCL by PLA2G4A (IM) (reaction_10039178), EC 3.1.1.4
   H2O [mitochondrial matrix] + MLCL [mitochondrial inner membrane] → DLCL [mitochondrial inner membrane] + LCFA(-) [mitochondrial inner membrane]

174. SPTLC complexes transfer acyl-CoA onto serine (reaction_10021626), EC 2.3.1.50
   H+ [cytosol] + L-Ser [cytosol] + acyl-CoA [cytosol] → CoA-SH [cytosol] + 3-ketosphingoid [endoplasmic reticulum membrane] + CO2 [cytosol]

175. KDSR reduces 3-ketosphingoid (reaction_10021578), EC 1.1.1.102
   3-ketosphingoid [endoplasmic reticulum membrane] + H+ [cytosol] + NADPH [cytosol] → NADP+ [cytosol] + sphingoid base [cytoplasm]

176. Ceramide synthases transfer acyl-CoA onto sphingoid (reaction_10021656), EC 2.3.1.24
   sphingoid base [cytoplasm] + acyl-CoA [cytosol] → DHCE [endoplasmic reticulum membrane] + CoA-SH [cytosol] + H+ [cytosol]

177. DEGS2 oxygenates dihydroceramide (reaction_10021692), EC 1.14.18.5
   DHCE [endoplasmic reticulum membrane] + H+ [cytosol] + CYB5B:Fe2+ [endoplasmic reticulum membrane] + O2 [cytosol] → CYB5B:Fe3+ [endoplasmic reticulum membrane] + H2O [cytosol] + phytoceramide [endoplasmic reticulum membrane]

178. DEGS1 dehydrogenates dihydroceramide (reaction_10021685), EC 1.14.19.17
   DHCE [endoplasmic reticulum membrane] + 2 H+ [cytosol] + 2 CYB5B:Fe2+ [endoplasmic reticulum membrane] + O2 [cytosol] → 2 CYB5B:Fe3+ [endoplasmic reticulum membrane] + 2 H2O [cytosol] + (4E)-CERA [endoplasmic reticulum membrane]

179. STAR mediates CHOL translocation from cytosol to mitochondrial intermembrane space (reaction_10008026)
   STARD3:STARD3NL, STARD4,6:CHOL [cytosol] → STARD3:STARD3NL, STARD4,6 [cytosol] + CHOL [mitochondrial inner membrane]

180. Oxidation of cholesterol to 22beta-hydroxycholesterol (reaction_10007339), EC 1.14.15.6
   NADPH [mitochondrial matrix] + CHOL [mitochondrial inner membrane] + H+ [mitochondrial matrix] + O2 [mitochondrial matrix] → NADP+ [mitochondrial matrix] + 22b-HCHOL [mitochondrial inner membrane] + H2O [mitochondrial matrix]

181. Oxidation of 22beta-hydroxycholesterol to 20alpha,22beta-hydroxycholesterol (reaction_10007364), EC 1.14.15.6
   NADPH [mitochondrial matrix] + 22b-HCHOL [mitochondrial inner membrane] + H+ [mitochondrial matrix] + O2 [mitochondrial matrix] → NADP+ [mitochondrial matrix] + H2O [mitochondrial matrix] + 20a,22b-DHCHOL [mitochondrial inner membrane]

182. TNFAIP8 proteins transfer PI(4,5)P2, PI(3,4,5)P3 from cytosolic vesicles to plasma membrane (reaction_10085254)
   PI(4,5)P2, PI(3,4,5)P3 [cytoplasmic vesicle membrane] → PI(4,5)P2, PI(3,4,5)P3 [plasma membrane]

183. HSD17B13 binds lipid droplets (reaction_10083075)
   lipid droplet [lipid droplet] + HSD17B13 [cytosol] → HSD17B13:lipid droplet [lipid droplet]

184. PI is phosphorylated to PI3P by PIK3C2A/3 at the early endosome membrane (reaction_10041761), EC 2.7.1.137
   ATP [cytosol] + PI [early endosome membrane] → PI3P [early endosome membrane] + ADP [cytosol]

185. SMPD4 hydrolyzes sphingomyelin (ER membrane) (reaction_10040862), EC 3.1.4.12
   H2O [endoplasmic reticulum lumen] + SPHM d18:1 [endoplasmic reticulum membrane] → H+ [cytosol] + CERA [endoplasmic reticulum membrane] + ChoP [endoplasmic reticulum lumen]

186. UGT8 transfers Gal from UDP-Gal to CERA (reaction_10071539), EC 2.4.1.47
   CERA [endoplasmic reticulum membrane] + UDP-Gal [endoplasmic reticulum lumen] → GalCer [endoplasmic reticulum membrane] + H+ [endoplasmic reticulum lumen] + UDP [endoplasmic reticulum lumen]

187. ACER1 hydrolyzes ceramide (endoplasmic reticulum) (reaction_10021670), EC 3.5.1.23
   H2O [cytosol] + CERA [endoplasmic reticulum membrane] → RCOO- [cytosol] + SPG [cytosol]

188. PI(4,5)P2 is dephosphorylated to PI4P by OCRL/INPP5E at the Golgi membrane (reaction_10041705), EC 3.1.3.36
   H2O [cytosol] + PI(4,5)P2 [Golgi membrane] → PI4P [Golgi membrane] + Pi [cytosol]

189. PI(3,5)P2 is dephosphorylated to PI5P by MTMR2:SBF1 (reaction_10079366), EC 3.1.3.95
   H2O [cytosol] + PI(3,5)P2 [endoplasmic reticulum membrane] → PI5P [endoplasmic reticulum membrane] + Pi [cytosol]

190. DHCR7 reduces 7-dehydroCHOL to CHOL (reaction_10077431), EC 1.3.1.21
   H+ [cytosol] + NADPH [cytosol] + 7-dehydroCHOL [endoplasmic reticulum membrane] → NADP+ [cytosol] + CHOL [endoplasmic reticulum membrane]

191. ARV1 transports CHOL from ER membrane to plasma membrane (reaction_10059306)
   CHOL [endoplasmic reticulum membrane] → CHOL [plasma membrane]

192. CYP7A1 7-hydroxylates CHOL (reaction_10007135), EC 1.14.14.23
   H+ [cytosol] + CHOL [endoplasmic reticulum membrane] + NADPH [cytosol] + O2 [cytosol] → H2O [cytosol] + NADP+ [cytosol] + 7 alpha-hydroxycholesterol [endoplasmic reticulum membrane]

193. 7alpha-hydroxycholesterol is oxidized and isomerized to 4-cholesten-7alpha-ol-3-one (reaction_10007162)
   7 alpha-hydroxycholesterol [endoplasmic reticulum membrane] + NAD+ [cytosol] → H+ [cytosol] + NADH [cytosol] + 4CHOL7aOLONE [endoplasmic reticulum membrane]

194. CYP8B1 12-hydroxylates 4CHOL7aOLONE (reaction_10007169), EC 1.14.14.139
   H+ [cytosol] + 4CHOL7aOLONE [endoplasmic reticulum membrane] + NADPH [cytosol] + O2 [cytosol] → H2O [cytosol] + NADP+ [cytosol] + 4CHOL7a,12aDONE [endoplasmic reticulum membrane]

195. 4-cholesten-7alpha, 12alpha-diol-3-one is reduced to 5beta-cholesten-7alpha, 12alpha-diol-3-one (reaction_10007155), EC 1.1.1.2
   H+ [cytosol] + NADPH [cytosol] + 4CHOL7a,12aDONE [endoplasmic reticulum membrane] → NADP+ [cytosol] + 5beta-cholesten-7alpha, 12alpha-diol-3-one [cytosol]

196. 4-cholesten-7alpha-ol-3-one is reduced to 5beta-cholestan-7alpha-ol-3-one (reaction_10007087), EC 1.1.1.2
   H+ [cytosol] + 4CHOL7aOLONE [endoplasmic reticulum membrane] + NADPH [cytosol] → NADP+ [cytosol] + 5beta-cholestan-7alpha-ol-3-one [cytosol]

197. CYP46A1 24-hydroxylates CHOL (reaction_10007151), EC 1.14.14.25
   H+ [cytosol] + CHOL [endoplasmic reticulum membrane] + NADPH [cytosol] + O2 [cytosol] → H2O [cytosol] + NADP+ [cytosol] + 24OH-CHOL [endoplasmic reticulum membrane]

198. CYP39A1 7-hydroxylates 24OH-CHOL (reaction_10007178)
   hydrogen donor [cytosol] + 24OH-CHOL [endoplasmic reticulum membrane] + O2 [cytosol] → H2O [cytosol] + H+ [cytosol] + CHOL7a,24(S)DIOL [endoplasmic reticulum membrane] + hydrogen acceptor [cytosol]

199. Cholest-5-ene-3beta,7alpha,24(S)-triol is oxidized and isomerized to 4-cholesten-7alpha,24(S)-diol-3-one (reaction_10007643)
   NAD+ [cytosol] + CHOL7a,24(S)DIOL [endoplasmic reticulum membrane] → H+ [cytosol] + NADH [cytosol] + 4CHOL7a,24(S)DONE [endoplasmic reticulum membrane]

200. 4-cholesten-7alpha,24(S)-diol-3-one is reduced to 5beta-cholestan-7alpha,24(S)-diol-3-one (reaction_10007637), EC 1.1.1.2
   H+ [cytosol] + 4CHOL7a,24(S)DONE [endoplasmic reticulum membrane] + NADPH [cytosol] → NADP+ [cytosol] + 5beta-cholestan-7alpha,24(S)-diol-3-one [cytosol]

201. NEU3 cleaves GM3 to form LacCer (plasma membrane) (reaction_10040819), EC 3.2.1.18
   H2O [cytosol] + GM3 [plasma membrane] → LacCer [plasma membrane] + Neu5Ac [cytosol]

202. PC is hydrolyzed to 1-acyl LPC by PLB1 (reaction_10040502), EC 3.1.1.4
   H2O [extracellular region] + PC [plasma membrane] → 1-acyl LPC [plasma membrane] + LCFA(-) [plasma membrane]

203. TM7SF2 reduces 4,4-diMeCholesta-8,14-dien-3-ol to 4,4-diMe5-cholest-8-en-3-ol (reaction_10103664), EC 1.3.1.70
   H+ [cytosol] + NADPH [cytosol] + 4,4-diMe-8,14-cholestadien-3b-ol [endoplasmic reticulum membrane] → NADP+ [cytosol] + 4,4-diMe-5-cholest-8-en-3-ol [endoplasmic reticulum membrane]

204. PI is hydrolyzed to 2-acyl LPI by PLA2[13] (reaction_10039300), EC 3.1.1.32
   H2O [cytosol] + PI [endoplasmic reticulum membrane] → 2-acyl LPI [endoplasmic reticulum membrane] + LCFA(-) [endoplasmic reticulum membrane]

205. 2-acyl LPI is acylated to PI by MBOAT7 (reaction_10039099), EC 2.3.1.52
   2-acyl LPI [endoplasmic reticulum membrane] + acyl-CoA [cytosol] → CoA-SH [cytosol] + PI [endoplasmic reticulum membrane]

206. NSDHL decarboxylates 4a-carboxy-4b-methyl-5a-cholest-8-en-3b-ol to 4a-methyl-5a-cholest-8-en-3b-ol (reaction_10103662), EC 1.1.1.170
   4a-carboxy-4b-me-5a-cholest-8-en-3b-ol [endoplasmic reticulum membrane] + NADP+ [cytosol] → 4a-me-5a-cholest-8-en-3-one [endoplasmic reticulum membrane] + CO2 [cytosol] + NADPH [cytosol]

207. HSD17B7 reduces 4a-methyl-5a-cholest-8-en-3-one to 4a-methyl-5a-cholest-8-en-3b-ol (reaction_10103656), EC 1.1.1.270
   H+ [cytosol] + 4a-me-5a-cholest-8-en-3-one [endoplasmic reticulum membrane] + NADPH [cytosol] → NADP+ [cytosol] + 4a-me-5a-cholest-8-en-3b-ol [endoplasmic reticulum membrane]

208. PTGS1 dimer binds PTGS1 Inhibitors (reaction_10095529)
   PTGS1 Inhibitors [cytosol] + PTGS1 dimer [endoplasmic reticulum membrane] → PTGS1 dimer:PTGS1 Inhibitors [endoplasmic reticulum membrane]

209. ST3GAL5 transfers NeuNAc to ceramides (reaction_10100922), EC 2.4.3.4
   LacCer/GalCer/GA1/GA2 [Golgi membrane] + CMP-Neu5Ac [Golgi lumen] → H+ [Golgi lumen] + CMP [Golgi lumen] + GM1/2/3/4 [Golgi membrane]

210. Translocation of tetracosapentaenoyl-CoA to peroxisomes (reaction_10046931), EC 7.6.2.4
   TPA-CoA [endoplasmic reticulum lumen] + ATP [endoplasmic reticulum membrane] → TPA-CoA [peroxisomal matrix] + ADP [endoplasmic reticulum membrane] + Pi [endoplasmic reticulum membrane]

211. TSPO:BZRAP1 transports CHOL from outer mitochondrial membrane to inner mitochondrial membrane (reaction_10088565)
   CHOL [mitochondrial outer membrane] → CHOL [mitochondrial inner membrane]

212. SMPD2 and 3 hydrolyze sphingomyelin (plasma membrane) (reaction_10040853), EC 3.1.4.12
   SPHM d18:1 [plasma membrane] + H2O [cytosol] → H+ [cytosol] + CERA [plasma membrane] + ChoP [plasma membrane]

213. PI is phosphorylated to PI3P by PIK3C2A/3 at the late endosome membrane (reaction_10041831), EC 2.7.1.137
   PI [late endosome membrane] + ATP [cytosol] → PI3P [late endosome membrane] + ADP [cytosol]

214. PI3P is dephosphorylated to PI by MTM proteins at the late endosome membrane (reaction_10041680), EC 3.1.3.64
   H2O [cytosol] + PI3P [late endosome membrane] → Pi [cytosol] + PI [late endosome membrane]

215. PI is hydrolyzed to 1-acyl LPI by PLA2[11] (reaction_10039224), EC 3.1.1.4
   H2O [cytosol] + PI [endoplasmic reticulum membrane] → LCFA(-) [endoplasmic reticulum membrane] + 1-acyl LPI [endoplasmic reticulum membrane]

216. 1-acyl LPI is acylated to PI by MBOAT7 (reaction_10039060), EC 2.3.1.51
   1-acyl LPI [endoplasmic reticulum membrane] + acyl-CoA [cytosol] → CoA-SH [cytosol] + PI [endoplasmic reticulum membrane]

217. PI is hydrolyzed to 1-acyl LPI by PLA2[12] (reaction_10039261), EC 3.1.1.4
   H2O [cytosol] + PI [endoplasmic reticulum membrane] → LCFA(-) [endoplasmic reticulum membrane] + 1-acyl LPI [endoplasmic reticulum membrane]

218. B4GALNT1 dimer transfers GalNAc to gangliosides (reaction_10082688), EC 2.4.1.92
   GD3,GM3,GT3,SM3,LacCer [Golgi membrane] + UDP-GalNAc [Golgi lumen] → GD2,GM2, GA2,GT2,SM2 [Golgi membrane] + H+ [Golgi lumen] + UDP [Golgi lumen]

219. MFSD2A transports LPC from extracellular region to plasma membrane (reaction_10083626)
   Na+ [extracellular region] + LPC (22:6) [extracellular region] → Na+ [cytosol] + LPC (22:6) [cytosol]

220. CIDEA:CIDEC binds lipid droplets (reaction_10082701)
   CIDEA:CIDEC [cytosol] + lipid droplet [lipid droplet] → CIDEA:CIDEC:lipid droplet [lipid droplet]

221. 25(R) DHCA-CoA is translocated from the cytosol to the peroxisome (reaction_10007429)
   H2O [cytosol] + 25(R) DHCA-CoA [cytosol] + ATP [cytosol] → Pi [cytosol] + H+ [cytosol] + 25(R) DHCA-CoA [peroxisomal matrix] + ADP [cytosol]

222. FABP1 transports fatty acids into the nucleus (reaction_10046333), EC 7.6.2.4
   FABP1:ligands of PPARA [cytosol] → FABP1:ligands of PPARA [nucleoplasm]

223. ABHD4 hydrolyses NAPE (reaction_10069810)
   H2O [cytosol] + NAPE [endoplasmic reticulum membrane] → acyl group [endoplasmic reticulum membrane] + GPAEA [endoplasmic reticulum membrane]

224. PTGS2 dimer binds PTGS inhibitors (reaction_10097236)
   PTGS2 dimer [endoplasmic reticulum membrane] + PTGS inhibitors [cytosol] → PTGS2 dimer:PTGS inhibitors [endoplasmic reticulum membrane]

225. PI(3,5)P2 is dephosphorylated to PI5P by MTM proteins at the late endosome membrane (reaction_10041861), EC 3.1.3.95
   PI(3,5)P2 [late endosome membrane] + H2O [cytosol] → PI5P [late endosome membrane] + Pi [cytosol]

226. PI is phosphorylated to PI4P by PI4KA/2A/2B at the Golgi membrane (reaction_10041952), EC 2.7.1.67
   ATP [cytosol] + PI [Golgi membrane] → PI4P [Golgi membrane] + ADP [cytosol]

227. S2P hydrolyzes SREBP1A,1C,2 (reaction_10041529), EC 3.4.24.11, 3.4.24.14, 3.4.24.17, 3.4.24.18, 3.4.24.19, 3.4.24.21, 3.4.24.22, 3.4.24.23, 3.4.24.24, 3.4.24.3, 3.4.24.34, 3.4.24.35, 3.4.24.37, 3.4.24.55, 3.4.24.56, 3.4.24.57, 3.4.24.59, 3.4.24.61, 3.4.24.65, 3.4.24.69, 3.4.24.7, 3.4.24.70, 3.4.24.71, 3.4.24.72
   SREBF1A,1C,2 cleaved by S1P [Golgi membrane] → SREBF1A,1C,2 cleaved by S2P [cytosol]

228. LTC4 is exported from the cytosol by ABCC1 (reaction_10013598)
   LTC4 [cytosol] + H2O [cytosol] + ATP [cytosol] → Pi [cytosol] + H+ [cytosol] + LTC4 [extracellular region] + ADP [cytosol]

229. SAMD8 transfers phosphatidyl from PE onto C16DH CER (reaction_10090036), EC 2.7.8.48
   C16DH CER [endoplasmic reticulum lumen] + PE [endoplasmic reticulum lumen] → DAG [endoplasmic reticulum membrane] + CPE [endoplasmic reticulum lumen]

230. PI is phosphorylated to PI3P by PIK3C2A/3 at the Golgi membrane (reaction_10041776), EC 2.7.1.137
   ATP [cytosol] + PI [Golgi membrane] → PI3P [Golgi membrane] + ADP [cytosol]

231. OSBPs transport 25OH-CHOL from ER membrane to plasma membrane (reaction_10084089)
   25OH-CHOL [endoplasmic reticulum membrane] → 25OH-CHOL [plasma membrane]

232. Activation of alpha-linolenic acid to alpha-linolenoyl-CoA (reaction_10046912), EC 6.2.1.3
   ATP [endoplasmic reticulum membrane] + CoA-SH [endoplasmic reticulum lumen] + ALA [endoplasmic reticulum lumen] → PPi [endoplasmic reticulum membrane] + ALA-CoA [endoplasmic reticulum lumen] + adenosine 5'-monophosphate [endoplasmic reticulum membrane]

233. PC is hydrolyzed to 1-acyl LPC by PLA2[16] (reaction_10040504), EC 3.1.1.4
   H2O [extracellular region] + PC [plasma membrane] → 1-acyl LPC [plasma membrane] + LCFA(-) [plasma membrane]

234. GAL3ST1 transfers sulfate to GalCer,LacCer (reaction_10100919), EC 2.8.2.11
   PAPS [Golgi lumen] + GalCer,LacCer [Golgi membrane] → H+ [Golgi lumen] + PAP [Golgi lumen] + SM3,SM4 [Golgi membrane]

235. PSAP(195-273) dimer binds PE (reaction_10100357)
   PE 30,32,34 [multivesicular body, internal vesicle membrane] [multivesicular body, internal vesicle membrane] + PSAP(195-273) dimer [lysosomal lumen] → PSAP(195-273):PE [lysosomal lumen]

236. PSAP(195-273) dimer:PE binds and mobilizes ligands (reaction_10100277)
   PSAP(195-273):PE [lysosomal lumen] + PSAP(195-273) ligands [multivesicular body, internal vesicle membrane] [multivesicular body, internal vesicle membrane] → PSAP(195-273):Ligands:PE [lysosomal lumen]

237. PI(3,5)P2 is dephosphorylated to PI3P by FIG4 at the early endosome membrane (reaction_10041940)
   H2O [cytosol] + PI(3,5)P2 [early endosome membrane] → PI3P [early endosome membrane] + Pi [cytosol]

238. G3P is acylated to 1-acyl LPA by GPAM/GPAT2 (OM) (reaction_10039158), EC 2.3.1.15
   G3P [cytosol] + acyl-CoA [cytosol] → CoA-SH [cytosol] + 1-acyl LPA [mitochondrial outer membrane]

239. ASA- acetylates PTGS2 (reaction_10049926)
   PTGS2 dimer [endoplasmic reticulum membrane] + ASA- [cytosol] → ST [cytosol] + Ac-PTGS2 dimer [endoplasmic reticulum membrane]

240. GM2A binds and mobilizes ligands (reaction_10040769)
   GM2A ligands [multivesicular body, internal vesicle membrane] [multivesicular body, internal vesicle membrane] + Gm2a [lysosomal lumen] → GM2A:Ligands [lysosomal lumen]

241. FA2H hydroxylates 1,2-saturated fatty acids (reaction_10069285)
   2 H+ [cytosol] + 2 CYB5B:Fe2+ [endoplasmic reticulum membrane] + 2-saturated fatty acid [cytosol] + O2 [cytosol] → 2 CYB5B:Fe3+ [endoplasmic reticulum membrane] + H2O [cytosol] + 2-OH FA [cytosol]

242. ST6GALNAC5,6 transfer Neu5Ac to GM1b (reaction_10100952), EC 2.4.3.3
   CMP-Neu5Ac [Golgi lumen] + GM1b [Golgi membrane] → H+ [Golgi lumen] + CMP [Golgi lumen] + GD1alpha [Golgi membrane]

243. MCAT transfers Mal from Mal-CoA to NDUFAB1 (reaction_10086413), EC 2.3.1.39
   phospho-Ndufab1 [mitochondrial inner membrane] + Malonyl-CoA [mitochondrial matrix] → CoA-SH [mitochondrial matrix] + phospho-Ndufab1 [mitochondrial inner membrane]

244. p-Y389,400-RUFY1 translocates from cytosol to early endosome membrane (reaction_10085081)
   phospho-p-Y389,400-RUFY1 [cytosol] → phospho-p-Y389,400-RUFY1 [early endosome membrane]

245. PMP34-mediated exchange of cytosolic ATP for peroxisomal AMP (reaction_10018657)
   AMP [peroxisomal matrix] + ATP [cytosol] → AMP [cytosol] + ATP [peroxisomal matrix]

246. TMEM55B translocates to the nucleus (reaction_10079472)
   Pip4p1 [late endosome membrane] → Pip4p1 [nucleoplasm]

247. Cholesta-7,24-dien-3beta-ol is desaturated to form cholesta-5,7,24-trien-3beta-ol (reaction_10007980)
   H+ [cytosol] + CHdOL [endoplasmic reticulum membrane] + NADPH [cytosol] + O2 [cytosol] → 2 H2O [cytosol] + NADP+ [cytosol] + 7dhDESOL [endoplasmic reticulum membrane]

248. Cholesta-5,7,24-trien-3beta-ol is reduced to desmosterol (reaction_10008038), EC 1.3.1.21
   H+ [cytosol] + 7dhDESOL [endoplasmic reticulum membrane] + NADPH [cytosol] → NADP+ [cytosol] + DESMOL [endoplasmic reticulum membrane]

249. Reduction of desmosterol to cholesterol (reaction_10008045), EC 1.3.1.72
   H+ [cytosol] + DESMOL [endoplasmic reticulum membrane] + NADPH [cytosol] → NADP+ [cytosol] + CHOL [endoplasmic reticulum membrane]

250. Cho transports from the extracellular space to the cytosol (reaction_10023214)
   Cho [extracellular region] → Cho [cytosol]

251. PI(3,5)P2 is dephosphorylated to PI3P by FIG4 at the late endosome membrane (reaction_10041829)
   PI(3,5)P2 [late endosome membrane] + H2O [cytosol] → Pi [cytosol] + PI3P [late endosome membrane]

252. ABCB11 transports bile salts from cytosol to extracellular region (reaction_10007398)
   H2O [cytosol] + bile salts [cytosol] + ATP [cytosol] → bile salts [extracellular region] + Pi [cytosol] + H+ [cytosol] + ADP [cytosol]

253. GBA2 hydrolyzes GlcCer (plasma membrane) (reaction_10042793), EC 3.2.1.45
   H2O [cytosol] + GlcCer [plasma membrane] → CERA [plasma membrane] + Glc [cytosol]

254. 25(R) THCA-CoA is translocated from the cytosol to the peroxisome (reaction_10007192)
   25(R) THCA-CoA [cytosol] + H2O [cytosol] + ATP [cytosol] → 25(R) THCA-CoA [peroxisomal matrix] + Pi [cytosol] + H+ [cytosol] + ADP [cytosol]

255. ALDH3B2 oxidises HXAL to PALM (reaction_10077771), EC 1.2.1.5
   H2O [cytosol] + NAD+ [cytosol] + HXAL [lipid droplet] → H+ [cytosol] + NADH [cytosol] + PALM [lipid droplet]

256. PTGS2 dimer binds PTGS2 inhibitors (reaction_10049914)
   PTGS2 dimer [endoplasmic reticulum membrane] + PTGS2 inhibitors [cytosol] → PTGS2 dimer:PTGS2 inhibitors [endoplasmic reticulum membrane]

257. ABCC3 transports bile salts from cytosol to extracellular region (reaction_10007739)
   ATP [cytosol] + bile salts and acids [cytosol] → Pi [cytosol] + bile salts and acids [extracellular region] + ADP [cytosol]

258. SLC10A1 co-transport bile salts and Na+ from extracellular region to cytosol (reaction_10007725)
   2 Na+ [extracellular region] + bile salts and acids [extracellular region] → 2 Na+ [cytosol] + bile salts and acids [cytosol]

259. SLC51A:SLC51B transports bile salts from cytosol to extracellular region (reaction_10097546)
   bile salts and acids [cytosol] → bile salts and acids [extracellular region]

260. Transport (influx) of bile salts and acids by OATP-A (reaction_10007732)
   bile salts and acids [extracellular region] → bile salts and acids [cytosol]

261. SLC10A2 transports bile salts and acids and Na+ from extracellular region to cytosol (reaction_10007746)
   Na+ [extracellular region] + bile salts and acids [extracellular region] → Na+ [cytosol] + bile salts and acids [cytosol]

262. PG is hydrolysed to 2-acyl LPG by PLA2G4B (IM) (reaction_10039235), EC 3.1.1.32
   H2O [mitochondrial matrix] + PG [mitochondrial inner membrane] → 2-acyl LPG [mitochondrial inner membrane] + LCFA(-) [mitochondrial inner membrane]

263. 2-acyl LPG is acylated to PG by CRLS1 (IM) (reaction_10039043), EC 2.3.1.52
   acyl-CoA [mitochondrial matrix] + 2-acyl LPG [mitochondrial inner membrane] → CoA-SH [mitochondrial matrix] + PG [mitochondrial inner membrane]

264. PG is hydrolyzed to 1-acyl LPG by PLA2G4B (IM) (reaction_10039171), EC 3.1.1.4
   H2O [mitochondrial matrix] + PG [mitochondrial inner membrane] → 1-acyl LPG [mitochondrial inner membrane] + LCFA(-) [mitochondrial inner membrane]

265. 1-acyl LPG is acylated to PG by CRLS1 (IM) (reaction_10039150), EC 2.3.1.51
   1-acyl LPG [mitochondrial inner membrane] + acyl-CoA [mitochondrial matrix] → CoA-SH [mitochondrial matrix] + PG [mitochondrial inner membrane]

266. Exchange of acylcarnitine and carnitine across the inner mitochondrial membrane (reaction_10009273)
   Acyl-CAR [mitochondrial intermembrane space] + CAR [mitochondrial matrix] → CAR [mitochondrial intermembrane space] + Acyl-CAR [mitochondrial matrix]

267. SLC25A20 exports excess acyl-CAR (reaction_10104272)
   CAR [mitochondrial intermembrane space] + Acyl-CAR [mitochondrial matrix] → Acyl-CAR [mitochondrial intermembrane space] + CAR [mitochondrial matrix]

268. CPT1B transfers PALM to CAR (reaction_10101988), EC 2.3.1.21
   PALM-CoA [cytosol] + CAR [mitochondrial intermembrane space] → CoA-SH [cytosol] + L-PCAR [mitochondrial intermembrane space]

269. CPT1A transfers PALM to CAR (reaction_10009177), EC 2.3.1.21
   PALM-CoA [cytosol] + CAR [mitochondrial intermembrane space] → CoA-SH [cytosol] + L-PCAR [mitochondrial intermembrane space]

270. 2-acyl LPG is acylated to PG by LPGAT (reaction_10039104), EC 2.3.1.52
   acyl-CoA [cytosol] + 2-acyl LPG [endoplasmic reticulum membrane] → CoA-SH [cytosol] + PG [endoplasmic reticulum membrane]

271. PG is hydrolyzed to 2-acyl LPG by PLA2[14] (reaction_10039295), EC 3.1.1.32
   H2O [cytosol] + PG [endoplasmic reticulum membrane] → LCFA(-) [endoplasmic reticulum membrane] + 2-acyl LPG [endoplasmic reticulum membrane]

272. PG is hydrolyzed to 1-acyl LPG by PLA2G2A (reaction_10039290), EC 3.1.1.4
   H2O [cytosol] + PG [endoplasmic reticulum membrane] → 1-acyl LPG [endoplasmic reticulum membrane] + LCFA(-) [endoplasmic reticulum membrane]

273. 1-acyl LPG is acylated to PG by LPGAT (reaction_10039022), EC 2.3.1.51
   1-acyl LPG [endoplasmic reticulum membrane] + acyl-CoA [cytosol] → CoA-SH [cytosol] + PG [endoplasmic reticulum membrane]

274. PG is hydrolyzed to 1-acyl LPG by PLA2[1] (reaction_10039288), EC 3.1.1.4
   H2O [cytosol] + PG [endoplasmic reticulum membrane] → 1-acyl LPG [endoplasmic reticulum membrane] + LCFA(-) [endoplasmic reticulum membrane]